Histidine metabolism in Homo sapiens
Subsystem of reconC (resendislab/Modeling_Heterogeneity_Cancer_Metabolism_MICOM), a genome-scale metabolic model of Homo sapiens. It holds 4 reactions and 4 genes.

reaction | equation | compartment | EC | gene rule | PMID
HISD: histidase | L-histidine → ammonium + trans-urocanate | cytoplasm | 4.3.1.3 | HAL [HGNC:4806] | 8530107
URCN: Urocanase | water + trans-urocanate → 5-(2-carboxylatoethyl)-4-oxo-4,5-dihydro-1H-imidazol-5-ide | cytoplasm | 4.2.1.49 | UROC1 [HGNC:26444] | -
IZPN: Imidazolonepropionase | water + 5-(2-carboxylatoethyl)-4-oxo-4,5-dihydro-1H-imidazol-5-ide → proton + N-formimidoyl-L-glutamate(2-) | cytoplasm | 3.5.2, 3.5.2.7 | AMDHD1 [HGNC:28577] | -
GluForTx: Glutamate formimidoyltransferase | proton + (6S)-5,6,7,8-tetrahydrofolate(2-) + N-formimidoyl-L-glutamate(2-) → L-glutamate(1-) + 5-formimidoyltetrahydrofolate(2-) | cytoplasm | 2.1.2.5 | FTCD [HGNC:3974] | 12815595